PlantCoreMetabolism v1.3.0 (NAMlab/PlantEd): tyrosinedegradationIII
Organism: an organism or community that the file does not name
3 reactions.

1. TYROSINE-AMINOTRANSFERASE-RXN:Aromatic amino acid transferase (TYROSINE_AMINOTRANSFERASE_RXN_p_root), EC 2.6.1.57
   GLT + P-HYDROXY-PHENYLPYRUVATE <-> 2-KETOGLUTARATE + TYR  (plastid)

2. TYROSINE-AMINOTRANSFERASE-RXN:Aromatic amino acid transferase (TYROSINE_AMINOTRANSFERASE_RXN_p_stem), EC 2.6.1.57
   GLT + P-HYDROXY-PHENYLPYRUVATE <-> 2-KETOGLUTARATE + TYR  (plastid)

3. TYROSINE-AMINOTRANSFERASE-RXN:Aromatic amino acid transferase (TYROSINE_AMINOTRANSFERASE_RXN_p_leaf), EC 2.6.1.57
   GLT + P-HYDROXY-PHENYLPYRUVATE <-> 2-KETOGLUTARATE + TYR  (plastid)